blankName (saracardoso/Metabolic_Models): Transport reactions (part 11 of 21)
Organism: Homo sapiens
4034 reactions and 586 genes.

- H+ [cytosol] => H+ [mitochondria]. MAR07638, encoded by SLC25A14 or UCP1 or SLC25A27 or UCP3 or UCP2. Closed in the default model.
- glyoxalate [cytosol] => glyoxalate [mitochondria]. MAR07708, no gene assigned. Closed in the default model.
- succinyl-CoA [cytosol] + H+ [inner mitochondria] => H+ [mitochondria] + succinyl-CoA [mitochondria]. MAR07757, encoded by DBI.
- SAH [cytosol] + SAM [mitochondria] <=> SAH [mitochondria] + SAM [cytosol]. MAR07769, encoded by SLC25A26. PMID 14674884.
- ATP [mitochondria] + dTTP [cytosol] => ATP [cytosol] + dTTP [mitochondria]. MAR07833, encoded by SLC25A19.
- ADP [mitochondria] + dTTP [cytosol] => ADP [cytosol] + dTTP [mitochondria]. MAR07834, encoded by SLC25A19.
- ADP [mitochondria] + dCTP [cytosol] => ADP [cytosol] + dCTP [mitochondria]. MAR07845, encoded by SLC25A19.
- ATP [mitochondria] + dCTP [cytosol] => ATP [cytosol] + dCTP [mitochondria]. MAR07846, encoded by SLC25A19.
- 10-formyl-THF-glu(5) [mitochondria] => 10-formyl-THF-glu(5) [cytosol]. MAR07914, no gene assigned. Closed in the default model.
- 10-formyl-THF-glu(5) [cytosol] => 10-formyl-THF-glu(5) [lysosome]. MAR07915, no gene assigned. Closed in the default model.
- 10-formyl-THF-glu(6) [mitochondria] => 10-formyl-THF-glu(6) [cytosol]. MAR07917, no gene assigned. Closed in the default model.
- 10-formyl-THF-glu(6) [cytosol] => 10-formyl-THF-glu(6) [lysosome]. MAR07918, no gene assigned. Closed in the default model.
- 10-formyl-THF-glu(7) [mitochondria] => 10-formyl-THF-glu(7) [cytosol]. MAR07923, no gene assigned.
- 10-formyl-THF-glu(7) [cytosol] => 10-formyl-THF-glu(7) [lysosome]. MAR07924, no gene assigned.
- vitamin D2 [cytosol] <=> vitamin D2 [mitochondria]. MAR07995, no gene assigned.
- 25-hydroxyvitamin D2 [cytosol] <=> 25-hydroxyvitamin D2 [mitochondria]. MAR07998, no gene assigned.
- (24R)-24,25-dihydroxycalciol [mitochondria] => (24R)-24,25-dihydroxycalciol [cytosol]. MAR08000, no gene assigned. Closed in the default model.
- (24R)-24,25-dihydroxycalciol [cytosol] => (24R)-24,25-dihydroxycalciol [extracellular]. MAR08007, no gene assigned. Closed in the default model.
- 24R,25-dihyoxyvitamin D2 [mitochondria] => 24R,25-dihyoxyvitamin D2 [cytosol]. MAR08001, no gene assigned.
- 24R,25-dihyoxyvitamin D2 [cytosol] => 24R,25-dihyoxyvitamin D2 [extracellular]. MAR08002, no gene assigned.
- calcidiol [cytosol] <=> calcidiol [mitochondria]. MAR08009, no gene assigned.
- L-3-amino-isobutanoate [mitochondria] => L-3-amino-isobutanoate [cytosol]. MAR08089, encoded by ABAT.
- L-3-amino-isobutanoate [cytosol] => L-3-amino-isobutanoate [extracellular]. MAR08090, no gene assigned. Closed in the default model.
- L-3-amino-isobutanoate [extracellular] + 2 Na+ [extracellular] => L-3-amino-isobutanoate [cytosol] + 2 Na+ [cytosol]. 3-Amino-Isobutyrate Transport, Sodium Symport, no gene assigned. PMID 21501141, 15058382, 18195088. Closed in the default model.
- H+ [extracellular] + L-3-amino-isobutanoate [extracellular] <=> H+ [cytosol] + L-3-amino-isobutanoate [cytosol]. 3-Amino-Isobutyrate Transport, Proton Symport, no gene assigned. PMID 21501141, 15058382, 18195088.
- pentaglutamyl-folate(THF) [mitochondria] => pentaglutamyl-folate(THF) [cytosol]. MAR08120, no gene assigned. Closed in the default model.
- pentaglutamyl-folate(THF) [cytosol] => pentaglutamyl-folate(THF) [lysosome]. MAR08119, no gene assigned. Closed in the default model.
- hexaglutamyl-folate(DHF) [mitochondria] => hexaglutamyl-folate(DHF) [cytosol]. MAR08122, no gene assigned. Closed in the default model.
- hexaglutamyl-folate(DHF) [cytosol] => hexaglutamyl-folate(DHF) [lysosome]. MAR08121, no gene assigned. Closed in the default model.
- hexaglutamyl-folate(THF) [mitochondria] => hexaglutamyl-folate(THF) [cytosol]. MAR08124, no gene assigned. Closed in the default model.
- hexaglutamyl-folate(THF) [cytosol] => hexaglutamyl-folate(THF) [lysosome]. MAR08123, no gene assigned. Closed in the default model.
- heptaglutamyl-folate(DHF) [mitochondria] => heptaglutamyl-folate(DHF) [cytosol]. MAR08126, no gene assigned.
- heptaglutamyl-folate(DHF) [cytosol] => heptaglutamyl-folate(DHF) [lysosome]. MAR08125, no gene assigned.
- heptaglutamyl-folate(THF) [mitochondria] => heptaglutamyl-folate(THF) [cytosol]. MAR08128, no gene assigned.
- heptaglutamyl-folate(THF) [cytosol] => heptaglutamyl-folate(THF) [lysosome]. MAR08127, no gene assigned.
- acetaldehyde [cytosol] => acetaldehyde [mitochondria]. MAR08356, no gene assigned. Closed in the default model.
- O2- [cytosol] => O2- [mitochondria]. MAR08411, no gene assigned. Closed in the default model.
- lactaldehyde [cytosol] => lactaldehyde [mitochondria]. MAR08505, no gene assigned. Closed in the default model.
- (R)-S-lactoylglutathione [cytosol] <=> (R)-S-lactoylglutathione [mitochondria]. MAR08510, no gene assigned.
- indole-3-acetaldehyde [cytosol] => indole-3-acetaldehyde [mitochondria]. MAR08562, no gene assigned. Closed in the default model.
- cob(II)alamin [cytosol] => cob(II)alamin [mitochondria]. MAR08614, encoded by MMAA.
- N-acetyl-L-aspartate [mitochondria] => N-acetyl-L-aspartate [cytosol]. MAR08627, no gene assigned. Closed in the default model.
- 3 Na+ [cytosol] + N-acetyl-L-aspartate [cytosol] => 3 Na+ [extracellular] + N-acetyl-L-aspartate [extracellular]. Transport of N-Acetyl-L-Aspartate, no gene assigned. PMID 15836629. Closed in the default model.
- corticosterone [cytosol] => corticosterone [mitochondria]. MAR08680, no gene assigned. Closed in the default model.
- hydroxypyruvate [cytosol] => hydroxypyruvate [mitochondria]. MAR08776, no gene assigned. Closed in the default model.
- thiocyanate [mitochondria] => thiocyanate [cytosol]. MAR08848, no gene assigned.
- thiocyanate [cytosol] <=> thiocyanate [extracellular]. MAR06514, no gene assigned.
- itaconate [cytosol] => itaconate [mitochondria]. MAR09174, no gene assigned. Closed in the default model.
- agmatine [cytosol] <=> agmatine [mitochondria]. MAR09194, no gene assigned.
- glycolate [mitochondria] <=> glycolate [cytosol]. MAR09675, no gene assigned.
- glycolate [cytosol] => glycolate [peroxisome]. MAR07705, no gene assigned. Closed in the default model.
- glycolate [cytosol] <=> glycolate [extracellular]. Diffusion of Glycolate, no gene assigned.
- indoleacetate [mitochondria] => indoleacetate [cytosol]. MAR09676, no gene assigned. Closed in the default model.
- indoleacetate [cytosol] <=> indoleacetate [extracellular]. Transport of Indole-3-Acetate, no gene assigned.
- L-1-pyrroline-3-hydroxy-5-carboxylate [mitochondria] <=> L-1-pyrroline-3-hydroxy-5-carboxylate [cytosol]. MAR09677, no gene assigned.
- 20-COOH-LTB4 [cytosol] <=> 20-COOH-LTB4 [peroxisome]. MAR01135, no gene assigned.
- 5-oxo-6-trans-LTB4 [cytosol] <=> 5-oxo-6-trans-LTB4 [peroxisome]. MAR01144, no gene assigned.
- 3-oxo-10(R)-hydroxy-octadeca-(6E,8E,12Z)-trienoate [cytosol] <=> 3-oxo-10(R)-hydroxy-octadeca-(6E,8E,12Z)-trienoate [peroxisome]. MAR01172, no gene assigned.
- 5-oxo-(6E)-12-epi-LTB4 [cytosol] <=> 5-oxo-(6E)-12-epi-LTB4 [peroxisome]. MAR01188, no gene assigned.
- 3-oxo-10(S)-hydroxy-octadeca-(6E,8E,12Z)-trienoate [cytosol] <=> 3-oxo-10(S)-hydroxy-octadeca-(6E,8E,12Z)-trienoate [peroxisome]. MAR01214, no gene assigned.
- 20-COOH-10,11-dihydro-LTB4 [cytosol] <=> 20-COOH-10,11-dihydro-LTB4 [peroxisome]. MAR01242, no gene assigned.
- 10,11-dihydro-LTB4-CoA [cytosol] => 10,11-dihydro-LTB4-CoA [peroxisome]. MAR01268, no gene assigned. Closed in the default model.
- 10,11-dihydro-12-epi-LTB4 [cytosol] <=> 10,11-dihydro-12-epi-LTB4 [peroxisome]. MAR01283, no gene assigned.
- (R)-mevalonate [cytosol] <=> (R)-mevalonate [peroxisome]. MAR01443, encoded by SLC16A1. PMID 17180682.
- estrone-2,3-quinone [cytosol] => estrone-2,3-quinone [peroxisome]. MAR02067, no gene assigned. Closed in the default model.
- estrone-3,4-quinone [cytosol] => estrone-3,4-quinone [peroxisome]. MAR02082, no gene assigned. Closed in the default model.
- 17beta-estradiol-3,4-quinone [cytosol] => 17beta-estradiol-3,4-quinone [peroxisome]. MAR02093, no gene assigned. Closed in the default model.
- 17beta-estradiol-2,3-quinone [cytosol] => 17beta-estradiol-2,3-quinone [peroxisome]. MAR02104, no gene assigned. Closed in the default model.
- (6Z,9Z,12Z,15Z,18Z)-tetracosapentaenoyl-CoA [cytosol] <=> (6Z,9Z,12Z,15Z,18Z)-tetracosapentaenoyl-CoA [peroxisome]. MAR02407, encoded by ABCD1.
- (6Z,9Z,12Z,15Z,18Z,21Z)-tetracosahexaenoyl-CoA [cytosol] <=> (6Z,9Z,12Z,15Z,18Z,21Z)-tetracosahexaenoyl-CoA [peroxisome]. MAR02509, encoded by ABCD1.
- 5-oxo-EPE [cytosol] <=> 5-oxo-EPE [peroxisome]. MAR02547, no gene assigned.
- ATP [cytosol] + H2O [cytosol] + propanoyl-CoA [cytosol] => ADP [cytosol] + H+ [cytosol] + Pi [cytosol] + propanoyl-CoA [peroxisome]. MAR03008, encoded by IDH3G or PDZD4 or ABCD1 or SLC6A8 or PNCK or DUSP9 or SSR4 or SRPK3 or BCAP31 or PLXNB3 or L1CAM. PMID 18619829. Closed in the default model.
- propanoyl-CoA [cytosol] <=> propanoyl-CoA [peroxisome]. MAR05362, no gene assigned.
- (13Z)-eicosenoyl-CoA [cytosol] + ATP [cytosol] + H2O [cytosol] => (13Z)-eicosenoyl-CoA [peroxisome] + ADP [cytosol] + H+ [cytosol] + Pi [cytosol]. MAR03017, encoded by IDH3G or PDZD4 or ABCD1 or SLC6A8 or PNCK or DUSP9 or SSR4 or SRPK3 or BCAP31 or PLXNB3 or L1CAM. PMID 18619829.
- tricosanoyl-CoA [cytosol] <=> tricosanoyl-CoA [peroxisome]. MAR03018, encoded by ABCD1.
- (15Z)-tetracosenoyl-CoA [cytosol] => (15Z)-tetracosenoyl-CoA [peroxisome]. MAR03020, encoded by ABCD1.
- 12,15,18,21-tetracosatetraenoyl-CoA [cytosol] <=> 12,15,18,21-tetracosatetraenoyl-CoA [peroxisome]. MAR03021, encoded by ABCD1.
- hexacosanoyl-CoA [cytosol] <=> hexacosanoyl-CoA [peroxisome]. MAR03022, encoded by ABCD1. PMID 18757502.
- hexacosenoyl-CoA [cytosol] => hexacosenoyl-CoA [peroxisome]. MAR03023, encoded by ABCD1.
- (9Z,12Z,15Z,18Z,21Z)-tetracosapentaenoyl-CoA [cytosol] <=> (9Z,12Z,15Z,18Z,21Z)-tetracosapentaenoyl-CoA [peroxisome]. MAR03024, encoded by ABCD1.
- (9Z,12Z,15Z,18Z)-tetracosatetraenoyl-CoA [cytosol] <=> (9Z,12Z,15Z,18Z)-tetracosatetraenoyl-CoA [peroxisome]. MAR03025, encoded by ABCD1.
- AMP [peroxisome] + ATP [cytosol] => AMP [cytosol] + ATP [peroxisome]. MAR03473, encoded by SLC25A17. PMID 16756494, 9874197, 12445829, 14598172, 18406340, 9759482.
- H2O2 [cytosol] => H2O2 [peroxisome]. MAR03947, no gene assigned. Closed in the default model.
- isopentenyl-pPP [cytosol] <=> isopentenyl-pPP [peroxisome]. MAR03948, no gene assigned.
- hydroxypyruvate [cytosol] => hydroxypyruvate [peroxisome]. MAR04469, no gene assigned. Closed in the default model.
- H2O [cytosol] => H2O [peroxisome]. MAR04890, no gene assigned. PMID 3888072, 4684694. Closed in the default model.
- O2 [cytosol] <=> O2 [peroxisome]. MAR04900, no gene assigned.
- ADP [cytosol] + ATP [peroxisome] <=> ADP [peroxisome] + ATP [cytosol]. MAR04908, encoded by NME1-NME2 or NME3 or NME4 or NME5 or NME7 or AK9 or NME6 or NME1 or NME2. PMID 1459, 18406340, 8132483, 14598172.
- CoA [cytosol] => CoA [peroxisome]. MAR04915, no gene assigned. PMID 14598172. Closed in the default model.
- CO2 [cytosol] <=> CO2 [peroxisome]. MAR04924, no gene assigned. PMID 3888072, 911815.
- formyl-CoA [cytosol] <=> formyl-CoA [peroxisome]. MAR04945, no gene assigned. PMID 11300510, 16171773, 18288723, 3768436, 911815.
- H+ [cytosol] + Pi [cytosol] => H+ [peroxisome] + Pi [peroxisome]. MAR05344, no gene assigned. PMID 8691743. Closed in the default model.
- PPi [cytosol] <=> PPi [peroxisome]. MAR05346, no gene assigned. PMID 3031070, 6253473.
- Na+ [cytosol] => Na+ [peroxisome]. MAR05453, no gene assigned. Closed in the default model.
- acylglycerone-phosphate [cytosol] <=> acylglycerone-phosphate [peroxisome]. MAR07590, no gene assigned.
- alkyl-glycerone-3-phosphate [cytosol] <=> alkyl-glycerone-3-phosphate [peroxisome]. MAR07596, no gene assigned.
- glyoxalate [cytosol] => glyoxalate [peroxisome]. MAR07707, no gene assigned. Closed in the default model.
- NAD+ [peroxisome] => NAD+ [cytosol]. MAR07771, no gene assigned. Closed in the default model.
- NADH [cytosol] => NADH [peroxisome]. MAR07775, no gene assigned. Closed in the default model.
- NADP+ [peroxisome] => NADP+ [cytosol]. MAR07777, no gene assigned.
- NADPH [cytosol] => NADPH [peroxisome]. MAR07779, no gene assigned.
- ADP [cytosol] => ADP [peroxisome]. MAR07782, no gene assigned. Closed in the default model.
- AMP [cytosol] => AMP [peroxisome]. MAR07783, no gene assigned. Closed in the default model.
- ATP [cytosol] => ATP [peroxisome]. MAR07785, no gene assigned. Closed in the default model.
- FADH2 [cytosol] => FADH2 [peroxisome]. MAR07788, no gene assigned. Closed in the default model.
- FAD [cytosol] => FAD [peroxisome]. MAR07790, no gene assigned. Closed in the default model.
- 1-piperideine-6-carboxylate [cytosol] => 1-piperideine-6-carboxylate [peroxisome]. MAR08020, no gene assigned. Closed in the default model.
- acetaldehyde [cytosol] <=> acetaldehyde [peroxisome]. MAR08359, no gene assigned.
- O2- [cytosol] <=> O2- [peroxisome]. MAR08414, no gene assigned.
- hypoxanthine [cytosol] => hypoxanthine [peroxisome]. MAR08754, no gene assigned. Closed in the default model.
- ethanol [cytosol] <=> ethanol [peroxisome]. MAR08756, no gene assigned.
- urate [peroxisome] => urate [cytosol]. MAR08860, no gene assigned. Closed in the default model.
- NH3 [cytosol] <=> NH3 [peroxisome]. MAR08926, no gene assigned.
- D-arginine [cytosol] <=> D-arginine [peroxisome]. MAR09181, no gene assigned.
- OAA [peroxisome] <=> OAA [cytosol]. MAR09680, no gene assigned.
- H+ [cytosol] + OAA [cytosol] => H+ [extracellular] + OAA [extracellular]. Transport of Oxaloacetate, Proton Symport, no gene assigned. PMID 10722937. Closed in the default model.
- acetyl-CoA [cytosol] <=> acetyl-CoA [nucleus]. MAR01090, no gene assigned.
- H+ [cytosol] <=> H+ [nucleus]. MAR01095, no gene assigned.
- deamido-NAD [cytosol] <=> deamido-NAD [nucleus]. MAR04274, no gene assigned.
- NH3 [cytosol] <=> NH3 [nucleus]. MAR04277, no gene assigned.
- CMP-N-acetylneuraminate [cytosol] <=> CMP-N-acetylneuraminate [nucleus]. MAR04535, encoded by SLC35A1.
- H2O [cytosol] <=> H2O [nucleus]. MAR04893, no gene assigned.
- O2 [cytosol] <=> O2 [nucleus]. MAR04904, no gene assigned.
- CoA [cytosol] <=> CoA [nucleus]. MAR04916, no gene assigned. PMID 14598172.
- PPi [cytosol] => PPi [nucleus]. MAR05422, no gene assigned. Closed in the default model.
- CTP [cytosol] <=> CTP [nucleus]. MAR05423, no gene assigned.
- thioredoxin [cytosol] <=> thioredoxin [nucleus]. MAR06617, no gene assigned.
- oxidized thioredoxin [cytosol] <=> oxidized thioredoxin [nucleus]. MAR06619, no gene assigned.
- 5-pp-inspP5 [cytosol] => 5-pp-inspP5 [nucleus]. MAR07653, no gene assigned. Closed in the default model.
- biocytin [cytosol] <=> biocytin [nucleus]. MAR07664, no gene assigned.
- AMP [cytosol] <=> AMP [nucleus]. MAR07712, no gene assigned.
- H2O2 [cytosol] <=> H2O2 [nucleus]. MAR07763, no gene assigned.
- Pi [cytosol] <=> Pi [nucleus]. MAR07764, no gene assigned.
- SAM [cytosol] <=> SAM [nucleus]. MAR07765, no gene assigned.
- SAH [cytosol] <=> SAH [nucleus]. MAR07767, no gene assigned.
- NAD+ [cytosol] <=> NAD+ [nucleus]. MAR07773, no gene assigned.
- ATP [cytosol] => ATP [nucleus]. MAR07786, no gene assigned. Closed in the default model.
- GTP [cytosol] <=> GTP [nucleus]. MAR07792, no gene assigned.
- ITP [cytosol] => ITP [nucleus]. MAR07795, no gene assigned. Closed in the default model.
- UTP [cytosol] <=> UTP [nucleus]. MAR07796, encoded by (NUP160 and NUP133 and NUP37 and NUP98 and NUP107 and NUP43 and NUP85) or NUP50 or NUP188 or NUP93 or NUP88 or NUP155 or NUP153 or NUP214 or NUP210 or NUP42 or NUP54 or NUP58 or NUP210L or RANBP2 or NUP205 or NUP35 or NUP62CL or NUP62 or LENG9.
- dITP [cytosol] => dITP [nucleus]. MAR07855, no gene assigned. Closed in the default model.
- dTTP [cytosol] => dTTP [nucleus]. MAR07857, no gene assigned. Closed in the default model.
- dCTP [cytosol] <=> dCTP [nucleus]. MAR07860, no gene assigned.
- dIDP [cytosol] => dIDP [nucleus]. MAR07877, no gene assigned. Closed in the default model.
- [protein]-N6,N6,N6-trimethyl-L-lysine [nucleus] => [protein]-N6,N6,N6-trimethyl-L-lysine [endoplasmic reticulum]. MAR08028, no gene assigned.
- cGMP [cytosol] => cGMP [nucleus]. MAR08082, no gene assigned. Closed in the default model.
- O2- [cytosol] <=> O2- [nucleus]. MAR08412, no gene assigned.
- DNA [cytosol] <=> DNA [nucleus]. MAR08639, encoded by NUP160 and TPR and NDC1 and NUP133 and NUP37 and SEH1L and NUP50 and AAAS and NUP188 and RAE1 and NUP93 and NUP88 and NUP98 and NUP107 and NUP155 and GLE1 and NUP43 and NUP153 and NUP85 and NUP214 and NUP210 and NUP42 and NUP54 and NUP58 and RANBP2 and AHCTF1 and NUP205 and SEC13 and DDX19B and NUP35 and POM121 and NUP62.
- nicotinamide D-ribonucleotide [cytosol] <=> nicotinamide D-ribonucleotide [nucleus]. MAR08789, no gene assigned.
- phosphatidylinositol-4,5-bisphosphate [cytosol] <=> phosphatidylinositol-4,5-bisphosphate [nucleus]. MAR08837, no gene assigned.
- 1-phosphatidyl-1D-myo-inositol-4-phosphate [cytosol] => 1-phosphatidyl-1D-myo-inositol-4-phosphate [nucleus]. MAR08838, no gene assigned. Closed in the default model.
- 1D-myo-inositol-1,3,4,5,6-pentakisphosphate [cytosol] => 1D-myo-inositol-1,3,4,5,6-pentakisphosphate [nucleus]. MAR08839, no gene assigned. Closed in the default model.
- 1D-myo-inositol-1,3,4,6-tetrakisphosphate [cytosol] => 1D-myo-inositol-1,3,4,6-tetrakisphosphate [nucleus]. MAR08840, no gene assigned. Closed in the default model.
- 1D-myo-inositol-1,4-bisphosphate [cytosol] => 1D-myo-inositol-1,4-bisphosphate [nucleus]. MAR08841, no gene assigned. Closed in the default model.
- inositol-1-phosphate [cytosol] => inositol-1-phosphate [nucleus]. MAR08842, no gene assigned. Closed in the default model.
- myo-inositol-hexakisphosphate [cytosol] => myo-inositol-hexakisphosphate [nucleus]. MAR08843, no gene assigned. Closed in the default model.
- 1D-myo-inositol-bisdiphosphate-tetrakisphosphate [cytosol] => 1D-myo-inositol-bisdiphosphate-tetrakisphosphate [nucleus]. MAR08844, no gene assigned. Closed in the default model.
- triphosphate [cytosol] <=> triphosphate [nucleus]. MAR08845, no gene assigned.
- IDP [cytosol] => IDP [nucleus]. MAR08909, no gene assigned. Closed in the default model.
- tetrahydrobiopterin [nucleus] <=> tetrahydrobiopterin [cytosol]. MAR09673, no gene assigned.
- tetrahydrobiopterin [cytosol] <=> tetrahydrobiopterin [extracellular]. Transport of 5,6,7,8-Tetrahydrobiopterin, no gene assigned. PMID 24870542.
- 1,2-diacylglycerol-LD-TAG pool [nucleus] => 1,2-diacylglycerol-LD-TAG pool [cytosol]. MAR09674, no gene assigned.
- 1,2-diacylglycerol-LD-TAG pool [extracellular] <=> 1,2-diacylglycerol-LD-TAG pool [cytosol]. Diacylglycerol Transport (EC 2.7.1.107), no gene assigned.
- D-galactosyl-N-acylsphingosine [cytosol] => D-galactosyl-N-acylsphingosine [lysosome]. MAR00791, no gene assigned. Closed in the default model.
- SM pool [cytosol] <=> SM pool [lysosome]. MAR00796, no gene assigned.
- SM pool [lysosome] => SM pool [endoplasmic reticulum]. MAR05249, no gene assigned. Closed in the default model.
- sphingosine [cytosol] <=> sphingosine [lysosome]. MAR00798, no gene assigned.
- globotriaosylceramide [cytosol] <=> globotriaosylceramide [lysosome]. MAR00802, no gene assigned.
- GM1 [cytosol] => GM1 [lysosome]. MAR00831, no gene assigned. Closed in the default model.
- psychosine [cytosol] <=> psychosine [lysosome]. MAR00913, no gene assigned.
- PAPS [cytosol] => PAPS [lysosome]. MAR00929, no gene assigned. Closed in the default model.
- 4-hydroxy-17beta-estradiol [cytosol] => 4-hydroxy-17beta-estradiol [lysosome]. MAR02087, no gene assigned. Closed in the default model.
- 17beta-estradiol-3,4-semiquinone [cytosol] => 17beta-estradiol-3,4-semiquinone [lysosome]. MAR02090, no gene assigned. Closed in the default model.
- 17beta-estradiol-2,3-semiquinone [cytosol] => 17beta-estradiol-2,3-semiquinone [lysosome]. MAR02101, no gene assigned. Closed in the default model.
- chitobiose [extracellular] => chitobiose [lysosome]. MAR03987, no gene assigned. PMID 17267599.
- H2O [cytosol] => H2O [lysosome]. MAR04887, no gene assigned. PMID 3888072, 4684694.
- ADP [lysosome] + ATP [cytosol] => ADP [cytosol] + ATP [lysosome]. MAR04907, encoded by NME1-NME2 or NME3 or NME4 or NME5 or NME7 or AK9 or NME6 or NME1 or NME2. PMID 1459, 18406340, 8132483, 14598172.
- N-acetylglucosamine [lysosome] => N-acetylglucosamine [cytosol]. MAR04962, no gene assigned. PMID 3988731, 6706970, 7050120.
- N-acetylglucosamine [cytosol] => N-acetylglucosamine [endoplasmic reticulum]. MAR04960, no gene assigned. PMID 3988731, 6706970, 7050120. Closed in the default model.
- Pi [lysosome] => Pi [cytosol]. MAR05047, encoded by SLC25A19. PMID 8691743.
- arginine [lysosome] => arginine [cytosol]. MAR05048, encoded by SLC36A1. PMID 17466261, 7718542, 10049700, 10072483, 10391915, 10574970, 11004451, 11311135, 11389679, 11557028, 11564694, 11742812, 11827462, 12117417, 12824232, 14574404, 14770310, 7690540, 9751058, 9759917, 12883891, 16288981, 1904693, 4424190, 6432599, 9868191, 15465786, 16082501.
- asparagine [lysosome] => asparagine [cytosol]. MAR05049, encoded by SLC36A1. PMID 11452978.
- aspartate [lysosome] => aspartate [cytosol]. MAR05050, encoded by SLC36A1.
- cysteine [lysosome] => cysteine [cytosol]. MAR05051, encoded by SLC36A1. PMID 911815.
- glutamine [lysosome] => glutamine [cytosol]. MAR05052, encoded by SLC36A1. PMID 11311135, 11742806, 15280038, 16785209, 9829974.
- glycine [lysosome] => glycine [cytosol]. MAR05053, encoded by SLC36A1. PMID 16171773, 911815.
- histidine [lysosome] => histidine [cytosol]. MAR05054, encoded by SLC36A1. PMID 14770310, 11004451, 15465786, 16082501, 17466261, 7718542, 10049700, 10072483, 10391915, 10574970, 11311135, 11389679, 11557028, 11564694, 11742812, 11827462, 12117417, 12824232, 14574404, 7690540, 9751058, 9759917, 12883891, 16288981, 1904693, 4424190, 6432599, 9868191.
- leucine [lysosome] => leucine [cytosol]. MAR05055, encoded by SLC36A1. PMID 911815, 12930836, 16288981.
- lysine [lysosome] => lysine [cytosol]. MAR05056, encoded by SLC36A1. PMID 17466261, 7718542, 10049700, 10072483, 10391915, 10574970, 11004451, 11311135, 11389679, 11557028, 11564694, 11742812, 11827462, 12117417, 12824232, 14574404, 14770310, 7690540, 9751058, 9759917, 12883891, 16288981, 1904693, 4424190, 6432599, 9868191, 15465786, 16082501.
- methionine [lysosome] => methionine [cytosol]. MAR05057, encoded by SLC36A1. PMID 12930836, 16288981, 911815, 10049700, 10574970, 11389679, 11557028, 11564694, 12824232, 14574404.
- phenylalanine [lysosome] => phenylalanine [cytosol]. MAR05058, encoded by SLC36A1. PMID 10049700, 10574970, 11389679, 11557028, 11564694, 12824232, 14574404.
- proline [lysosome] => proline [cytosol]. MAR05059, encoded by SLC36A1. PMID 11004451, 911815.
- serine [lysosome] => serine [cytosol]. MAR05060, encoded by SLC36A1. PMID 11004451, 911815.
- tryptophan [lysosome] => tryptophan [cytosol]. MAR05061, encoded by SLC36A1.
- tyrosine [lysosome] => tyrosine [cytosol]. MAR05062, encoded by OCA2 or SLC36A1. PMID 12930836, 16288981, 911815, 10049700, 10574970, 11389679, 11557028, 11564694, 12824232, 14574404.
- valine [lysosome] => valine [cytosol]. MAR05063, encoded by SLC36A1.
- alanine [lysosome] => alanine [cytosol]. MAR05064, encoded by SLC36A1. PMID 4684694, 911815.
- isoleucine [lysosome] => isoleucine [cytosol]. MAR05065, encoded by SLC36A1. PMID 11004451, 11078698, 11311135, 11742806, 16785209, 911815.
- threonine [lysosome] => threonine [cytosol]. MAR05066, encoded by SLC36A1. PMID 911815.
- glutamate [lysosome] => glutamate [cytosol]. MAR05067, encoded by SLC36A1.
- GM2A [cytosol] => GM2A [lysosome]. MAR05226, no gene assigned. Closed in the default model.
- apocytochrome-C [cytosol] => apocytochrome-C [lysosome]. MAR05228, no gene assigned. Closed in the default model.
- LPL [cytosol] => LPL [lysosome]. MAR05230, no gene assigned. Closed in the default model.
- [protein]-L-serine [cytosol] => [protein]-L-serine [lysosome]. MAR07199, no gene assigned. Closed in the default model.
- [protein]-L-serine [lysosome] <=> [protein]-L-serine [endoplasmic reticulum]. MAR07198, no gene assigned.
- [protein]-L-serine [Golgi apparatus] <=> [protein]-L-serine [lysosome]. MAR07432, no gene assigned.
- D-xylose [lysosome] => D-xylose [cytosol]. MAR07252, no gene assigned.
- D-xylose [cytosol] <=> D-xylose [extracellular]. MAR08867, encoded by SLC2A3.
- [protein]-L-asparagine [cytosol] <=> [protein]-L-asparagine [lysosome]. MAR07283, no gene assigned.
- [protein]-L-asparagine [lysosome] <=> [protein]-L-asparagine [endoplasmic reticulum]. MAR07284, no gene assigned.
- mannose [lysosome] => mannose [cytosol]. MAR07430, no gene assigned.
- mannose [cytosol] <=> mannose [extracellular]. MAR04973, encoded by SLC2A3 or SLC2A1 or SLC2A2. PMID 12750891.
- mannose [extracellular] + Na+ [extracellular] => mannose [cytosol] + Na+ [cytosol]. MAR04975, encoded by SLC5A9. Closed in the default model.
- UDP-N-acetyl-D-galactosamine [cytosol] <=> UDP-N-acetyl-D-galactosamine [lysosome]. MAR07470, no gene assigned.
- AMP [cytosol] => AMP [lysosome]. MAR07711, no gene assigned. Closed in the default model.
- CMP [cytosol] => CMP [lysosome]. MAR07720, no gene assigned. Closed in the default model.
- dTMP [cytosol] => dTMP [lysosome]. MAR07724, no gene assigned. Closed in the default model.
- CoA [cytosol] <=> CoA [lysosome]. MAR07730, no gene assigned.
- dephospho-CoA [cytosol] <=> dephospho-CoA [lysosome]. MAR07732, no gene assigned.
- H2O2 [cytosol] => H2O2 [lysosome]. MAR07762, no gene assigned. Closed in the default model.
- ATP [cytosol] + 3 H+ [cytosol] + H2O [cytosol] => ADP [cytosol] + 4 H+ [lysosome] + Pi [cytosol]. MAR07799, encoded by ATP6V0A1 or ATP6V1H or ATP6AP1 or ATP6V0A4 or TCIRG1 or ATP6V0B or ATP6V0D2 or ATP6V0D1 or ATP6V0A2 or ATP6V0C. Closed in the default model.
- de-Fuc form of PA6 [extracellular] => de-Fuc form of PA6 [lysosome]. MAR07907, no gene assigned. Closed in the default model.
- 10-formyl-THF [cytosol] <=> 10-formyl-THF [lysosome]. MAR07927, no gene assigned.
- pentaglutamyl-folate(DHF) [cytosol] => pentaglutamyl-folate(DHF) [lysosome]. MAR08118, no gene assigned. Closed in the default model.
- dihydrofolate [cytosol] <=> dihydrofolate [lysosome]. MAR08131, no gene assigned.
- beta-GalNAc-globoside [cytosol] => beta-GalNAc-globoside [lysosome]. MAR08196, no gene assigned. Closed in the default model.
- alpha-GalNAc-globoside [cytosol] <=> alpha-GalNAc-globoside [lysosome]. MAR08200, no gene assigned.
- globoside [cytosol] => globoside [lysosome]. MAR08203, no gene assigned. Closed in the default model.
- sulfatide galactocerebroside [cytosol] <=> sulfatide galactocerebroside [lysosome]. MAR08208, no gene assigned.
- digalactosylceramide [cytosol] <=> digalactosylceramide [lysosome]. MAR08216, no gene assigned.
- N-acetylgalactosamine [lysosome] => N-acetylgalactosamine [cytosol]. MAR08370, no gene assigned.
- N-acetylgalactosamine [cytosol] => N-acetylgalactosamine [Golgi apparatus]. MAR08193, no gene assigned. Closed in the default model.
- N-acetylgalactosamine [cytosol] => N-acetylgalactosamine [extracellular]. N-Acetylgalactosamine Export, no gene assigned. PMID 25901891. Closed in the default model.
- maltose [cytosol] => maltose [lysosome]. MAR08588, no gene assigned. Closed in the default model.
- maltotriose [cytosol] => maltotriose [lysosome]. MAR08590, no gene assigned. Closed in the default model.
- methanol [cytosol] => methanol [lysosome]. MAR08753, no gene assigned. Closed in the default model.
- galactose [lysosome] => galactose [cytosol]. MAR08765, no gene assigned.
- galactose [cytosol] => galactose [extracellular]. MAR04858, encoded by SLC2A3 or SLC2A1 or SLC2A8 or SLC2A2 or SLC2A10. PMID 11780753, 11882499, 12750891, 16669350, 1701966, 3399500. Closed in the default model.
- galactose [extracellular] + Na+ [extracellular] => galactose [cytosol] + Na+ [cytosol]. MAR08876, encoded by SLC5A9. Closed in the default model.
- galactose [extracellular] + 2 Na+ [extracellular] => galactose [cytosol] + 2 Na+ [cytosol]. MAR08877, encoded by SLC5A1. Closed in the default model.
- ATP [cytosol] + galactose [extracellular] + H2O [cytosol] + 2 Na+ [extracellular] => ADP [cytosol] + galactose [cytosol] + H+ [cytosol] + 2 Na+ [cytosol] + Pi [cytosol]. Transport of D-Galactose from Extracellular Space to Cytosol of Mucosal Cells in Small Intestine, encoded by SLC5A1. PMID 20522896, 14642859. Closed in the default model.
- galactose [extracellular] + 2 H+ [extracellular] => galactose [cytosol] + 2 H+ [cytosol]. D-Galactose Transport via Proton Symport (EC 2.4.1.92), encoded by SLC5A1. PMID 11024018, 11034615, 12748858, 2490366, 8063771. Closed in the default model.
- UDP [cytosol] <=> UDP [lysosome]. MAR08858, no gene assigned.
- 6-deoxy-L-galactose [lysosome] => 6-deoxy-L-galactose [cytosol]. MAR08875, no gene assigned.
- glucose [lysosome] => glucose [cytosol]. MAR08885, no gene assigned.
- glucose [cytosol] => glucose [extracellular]. MAR05029, encoded by SLC2A3 or SLC2A9 or SLC2A1 or SLC2A11 or SLC2A8 or SLC5A2 or SLC2A5 or SLC2A12 or SLC2A6 or SLC2A2 or SLC2A14 or SLC2A4 or SLC2A7 or SLC2A10. PMID 11780753, 11780754, 11882499, 16314530, 16669350, 9770484. Closed in the default model.
- glucose [extracellular] + Na+ [extracellular] => glucose [cytosol] + Na+ [cytosol]. MAR05450, encoded by SLC5A9 or SLC5A2 or SLC5A12 or SLC5A10 or SLC5A11. PMID 12748858. Closed in the default model.
- glucose [cytosol] <=> glucose [Golgi apparatus]. MAR07675, encoded by SLC2A1.
- glucose [cytosol] <=> glucose [endoplasmic reticulum]. MAR05027, encoded by SLC2A1. PMID 11780753, 11780754, 11882499, 16314530, 16669350, 9770484.
- glucose [endoplasmic reticulum] => glucose [extracellular]. Glucose Transport via Membrane Vesicle (EC 3.2.1.31), no gene assigned. PMID 11882499. Closed in the default model.
- glucose [extracellular] + 2 Na+ [extracellular] => glucose [cytosol] + 2 Na+ [cytosol]. MAR08884, encoded by SLC5A1. Closed in the default model.
- glucose [extracellular] + 2 H+ [extracellular] => glucose [cytosol] + 2 H+ [cytosol]. Transport of D-Glucose  via Proton Symport (EC 3.2.1.50), encoded by SLC5A1. PMID 11024018, 11034615, 12748858, 2490366, 8063771. Closed in the default model.
- ATP [cytosol] + glucose [extracellular] + H2O [cytosol] + 2 Na+ [extracellular] => ADP [cytosol] + glucose [cytosol] + H+ [cytosol] + 2 Na+ [cytosol] + Pi [cytosol]. Transport of D-Glucose from Extracellular Space to Cytosol of Mucosal Cells in Small Intestine, encoded by SLC5A1. PMID 20522896, 14642859. Closed in the default model.
- H+ [cytosol] + L-iduronic acid [cytosol] <=> H+ [lysosome] + L-iduronic acid [lysosome]. MAR08908, encoded by SLC17A5.
- fatty acid pool [lysosome] => fatty acid pool [cytosol]. MAR09672, no gene assigned.
- fatty acid pool [cytosol] => fatty acid pool [extracellular]. MAR08720, no gene assigned. Closed in the default model.
- fatty acid pool [cytosol] <=> fatty acid pool [peroxisome]. fatty acid pool transport (Cytosol to Peroxisome), no gene assigned.
- CDP-diacylglycerol-LD-PI pool [lysosome] => CDP-diacylglycerol-LD-PI pool [endoplasmic reticulum]. MAR00612, no gene assigned.
- N-acetylglucosamine [lysosome] => N-acetylglucosamine [endoplasmic reticulum]. MAR04961, no gene assigned. PMID 3988731, 6706970, 7050120. Closed in the default model.
- PI pool [lysosome] => PI pool [endoplasmic reticulum]. MAR05250, no gene assigned. Closed in the default model.
- PI pool [cytosol] <=> PI pool [endoplasmic reticulum]. MAR00467, no gene assigned.
- PC-LD pool [lysosome] => PC-LD pool [endoplasmic reticulum]. MAR05251, no gene assigned.
- PC-LD pool [cytosol] <=> PC-LD pool [endoplasmic reticulum]. MAR00461, encoded by PCTP.
- PE-LD pool [lysosome] => PE-LD pool [endoplasmic reticulum]. MAR05252, no gene assigned.
- 2 PE-LD pool [cytosol] <=> 2 PE-LD pool [endoplasmic reticulum]. Transport of Lysophosphatidylethanolamine, encoded by FABP1. PMID 9555061, 18511927, 9054409, 9082452, 19019918.
- PS-LD pool [lysosome] => PS-LD pool [endoplasmic reticulum]. MAR05253, no gene assigned. Closed in the default model.
- 2-lysolecithin pool [lysosome] => 2-lysolecithin pool [endoplasmic reticulum]. MAR05255, no gene assigned.
- 2-lysolecithin pool [cytosol] <=> 2-lysolecithin pool [endoplasmic reticulum]. MAR00462, no gene assigned.
- (10Z)-heptadecenoic acid [lysosome] => (10Z)-heptadecenoic acid [cytosol]. MAR09738, no gene assigned.
- (11Z,14Z)-eicosadienoic acid [lysosome] => (11Z,14Z)-eicosadienoic acid [cytosol]. MAR09739, no gene assigned.
- (11Z,14Z,17Z)-eicosatrienoic acid [lysosome] => (11Z,14Z,17Z)-eicosatrienoic acid [cytosol]. MAR09740, no gene assigned.
- (13Z)-eicosenoic acid [lysosome] => (13Z)-eicosenoic acid [cytosol]. MAR09741, no gene assigned.
- (13Z)-octadecenoic acid [lysosome] => (13Z)-octadecenoic acid [cytosol]. MAR09742, no gene assigned.
- (13Z,16Z)-docosadienoic acid [lysosome] => (13Z,16Z)-docosadienoic acid [cytosol]. MAR09743, no gene assigned.
- (4Z,7Z,10Z,13Z,16Z)-DPA [lysosome] => (4Z,7Z,10Z,13Z,16Z)-DPA [cytosol]. MAR09744, no gene assigned.
- (6Z,9Z)-octadecadienoic acid [lysosome] => (6Z,9Z)-octadecadienoic acid [cytosol]. MAR09745, no gene assigned.
- (6Z,9Z,12Z,15Z,18Z)-TPA [lysosome] => (6Z,9Z,12Z,15Z,18Z)-TPA [cytosol]. MAR09746, no gene assigned.
- (6Z,9Z,12Z,15Z,18Z,21Z)-THA [lysosome] => (6Z,9Z,12Z,15Z,18Z,21Z)-THA [cytosol]. MAR09747, no gene assigned.
- (7Z)-octadecenoic acid [lysosome] => (7Z)-octadecenoic acid [cytosol]. MAR09748, no gene assigned.
- (7Z)-tetradecenoic acid [lysosome] => (7Z)-tetradecenoic acid [cytosol]. MAR09749, no gene assigned.
- (9E)-tetradecenoic acid [lysosome] => (9E)-tetradecenoic acid [cytosol]. MAR09750, no gene assigned.
- (9Z,12Z,15Z,18Z)-TTA [lysosome] => (9Z,12Z,15Z,18Z)-TTA [cytosol]. MAR09751, no gene assigned.
- (9Z,12Z,15Z,18Z,21Z)-TPA [lysosome] => (9Z,12Z,15Z,18Z,21Z)-TPA [cytosol]. MAR09752, no gene assigned.
- 10,13,16,19-docosatetraenoic acid [lysosome] => 10,13,16,19-docosatetraenoic acid [cytosol]. MAR09753, no gene assigned.
- 10,13,16-docosatriynoic acid [lysosome] => 10,13,16-docosatriynoic acid [cytosol]. MAR09754, no gene assigned.
- 12,15,18,21-tetracosatetraenoic acid [lysosome] => 12,15,18,21-tetracosatetraenoic acid [cytosol]. MAR09755, no gene assigned.
- 13,16,19-docosatrienoic acid [lysosome] => 13,16,19-docosatrienoic acid [cytosol]. MAR09756, no gene assigned.
- 7-palmitoleic acid [lysosome] => 7-palmitoleic acid [cytosol]. MAR09757, no gene assigned.
- 8,11-eicosadienoic acid [lysosome] => 8,11-eicosadienoic acid [cytosol]. MAR09758, no gene assigned.
- 9-eicosenoic acid [lysosome] => 9-eicosenoic acid [cytosol]. MAR09759, no gene assigned.
- 9-heptadecylenic acid [lysosome] => 9-heptadecylenic acid [cytosol]. MAR09760, no gene assigned.
- adrenic acid [lysosome] => adrenic acid [cytosol]. MAR09761, no gene assigned.
- arachidonate [lysosome] => arachidonate [cytosol]. MAR09762, no gene assigned.
- behenic acid [lysosome] => behenic acid [cytosol]. MAR09763, no gene assigned.
- cerotic acid [lysosome] => cerotic acid [cytosol]. MAR09764, no gene assigned.
- cis-cetoleic acid [lysosome] => cis-cetoleic acid [cytosol]. MAR09765, no gene assigned.
- cis-erucic acid [lysosome] => cis-erucic acid [cytosol]. MAR09766, no gene assigned.
- cis-gondoic acid [lysosome] => cis-gondoic acid [cytosol]. MAR09767, no gene assigned.
- cis-vaccenic acid [lysosome] => cis-vaccenic acid [cytosol]. MAR09768, no gene assigned.
- DHA [lysosome] => DHA [cytosol]. MAR09769, no gene assigned.
- dihomo-gamma-linolenate [lysosome] => dihomo-gamma-linolenate [cytosol]. MAR09770, no gene assigned. Closed in the default model.
- DPA [lysosome] => DPA [cytosol]. MAR09771, no gene assigned.
- eicosanoate [lysosome] => eicosanoate [cytosol]. MAR09772, no gene assigned.
- elaidate [lysosome] => elaidate [cytosol]. MAR09773, no gene assigned.
- EPA [lysosome] => EPA [cytosol]. MAR09774, no gene assigned.
- gamma-linolenate [lysosome] => gamma-linolenate [cytosol]. MAR09775, no gene assigned.
- henicosanoic acid [lysosome] => henicosanoic acid [cytosol]. MAR09776, no gene assigned.
- lauric acid [lysosome] => lauric acid [cytosol]. MAR09777, no gene assigned.
- lignocerate [lysosome] => lignocerate [cytosol]. MAR09778, no gene assigned.
- linoleate [lysosome] => linoleate [cytosol]. MAR09779, no gene assigned.
- linolenate [lysosome] => linolenate [cytosol]. MAR09780, no gene assigned. Closed in the default model.
- margaric acid [lysosome] => margaric acid [cytosol]. MAR09781, no gene assigned.
- mead acid [lysosome] => mead acid [cytosol]. MAR09782, no gene assigned.
- myristic acid [lysosome] => myristic acid [cytosol]. MAR09783, no gene assigned.
- nervonic acid [lysosome] => nervonic acid [cytosol]. MAR09784, no gene assigned.
- ATP [cytosol] + H2O [cytosol] + nervonic acid [cytosol] => ADP [cytosol] + H+ [cytosol] + nervonic acid [extracellular] + Pi [cytosol]. MAR00339, encoded by ABCA1. Closed in the default model.
- nervonic acid [extracellular] => nervonic acid [cytosol]. MAR00336, encoded by SLC27A6 or FABP3 or SLC27A1 or CD36 or SLC27A3 or FABP2 or FABP1 or FABP7 or FABP5 or SLC27A4 or FABP6 or FABP4 or FABP12 or FABP9.
- Na+ [extracellular] + nervonic acid [extracellular] => Na+ [cytosol] + nervonic acid [cytosol]. MAR08947 (EC 6.2.1.-), encoded by SLC27A6 or SLC27A1 or SLC27A3 or SLC27A4. Closed in the default model.
- ATP [cytosol] + H2O [cytosol] + nervonic acid [extracellular] => ADP [cytosol] + H+ [cytosol] + nervonic acid [cytosol] + Pi [cytosol]. Transport of 15-Tetracosenoate, Diffusion, encoded by SLC27A5 or SLC27A6 or SLC27A1 or SLC27A2 or SLC27A3 or SLC27A4. PMID 16868315, 17901542, 16357361, 17495600. Closed in the default model.
- nonadecylic acid [lysosome] => nonadecylic acid [cytosol]. MAR09785, no gene assigned.